105841.0 (lanl/friendlyNets): beta-Alanine metabolism
Organism: Anaerostipes caccae
3 reactions and 3 genes.
The model file names no subsystems; reactions are grouped by the subsystem or pathway that their identifiers have in BiGG, VMH, KEGG or MetaCyc, so a group may be only a fragment of its pathway.

reaction | equation | compartment | EC | gene rule | PMID
L-aspartate 1-carboxy-lyase (beta-alanine-forming) | L-Aspartate + H+ => CO2 + beta-Alanine | cytosol | 4.1.1.11, 4.1.1.15 | UBS43766.1 | -
3-aminopropanal:NAD+ oxidoreductase | NADH + 2 H+ + beta-Alanine <=> 3-Aminopropanal + H2O + NAD | cytosol | 1.2.1.-, 1.2.1.19, 1.2.1.3 | UBS42424.1 | -
(R)-Pantoate:beta-alanine ligase (AMP-forming) | ATP + beta-Alanine + Pantoate => PPi + AMP + 2 H+ + PAN | cytosol | 6.3.2.1 | UBS43767.1 | -

Genes: UBS43766.1, UBS42424.1, UBS43767.1